Reactions with no subsystem in Mycoplasmoides pneumoniae 54089
Subsystem of 1263756.3 (emmamglass/Bacterial_Pathogens_GENRE_Database), a genome-scale metabolic model of Mycoplasmoides pneumoniae 54089. It holds 110 reactions and 35 genes.
The model names genes by KEGG entries, such as smd:Smed_3499. These are probably homologs, not this organism's own genes.

- Vitamin K + NADH + H+ ⇌ Reduced Vitamin K + NAD in the cytosol. NADH:(quinone-acceptor) oxidoreductase (EC 1.6.5.2), encoded by smd:Smed_3499.
- DNA 5'-phosphate + NAD ⇌ DNA + AMP + Nicotinamide ribonucleotide in the cytosol. (Deoxyribonucleotide)n:5'-phospho-(deoxyribonucleotide)m ligase (AMP-forming, NMN-forming) (EC 6.5.1.2), encoded by mpn:MPN357.
- Adenylylselenate + ATP ⇌ 3'-Phosphoadenylylselenate + ADP + H+ in the cytosol. ATP:adenylylsulfate 3'-phosphotransferase (EC 2.7.1.25), encoded by noa:BKM31_10935 or alus:STSP2_01044 or ppse:BN5_3491 or bsym:CIT39_26695.
- H2O + Adenosine 3-5-bisphosphate → Phosphate + AMP in the cytosol. 3'(2'),5'-BISPHOSPHATE-NUCLEOTIDASE-RXN (EC 3.1.3.7), encoded by mpn:MPN140 or dat:HRM2_10850 or mpn:MPN549.
- 4--cytidine5-diphospho-2-C-methyl-D-erythritol + PPi → 2-C-methyl-D-erythritol4-phosphate + ADP + CTP in the cytosol. CTP: 2-C-Methyl-D-erythritol 4-phosphate cytidylyltransferase (EC 2.7.7.60), encoded by pru:PRU_2537.
- 0.5 CTP + 0.5 UTP + 2 ATP + 0.5 GTP + H2O → RNA transcription + 2 ADP + 2 Phosphate + PPi in the cytosol. RNA transcription, no gene assigned.
- 0.4 Protein biosynthesis + 0.15 RNA transcription + 0.05 DNA replication + 0.05 Lipid + 0.2 Cofactor Pool + 20 H2O + 20 ATP → Biomass + 20 ADP + 20 Phosphate in the cytosol. Biomass Reaction, no gene assigned.
- H2O + ATP + Selenomethionine ⇌ Se-Adenosylselenomethionine + Phosphate + PPi + H+ in the cytosol. Atp:L-Selenomethione S-Adenosyltransferase (EC 2.5.1.6), encoded by mpn:MPN060.
- tRNA uridine + C15812 + ATP ⇌ C15811 + tRNA containing s2U + PPi + AMP in the cytosol. [enzyme]-S-sulfanylcysteine:tRNA-uridine sulfurtransferase(ATP-hydrolysing) (EC 2.8.1.4), encoded by mpn:MPN422.
- Glycine + 5-Formyltetrahydrofolate + tRNA containing s2U + AH2 ⇌ tRNA containing cnm5s2U + H2O + Tetrahydrofolate + A in the cytosol. tRNA uridine 5-carboxymethylaminomethyl modification, encoded by fbu:UJ101_02166 or txy:Thexy_2410 or mpn:MPN557 or mpn:MPN008 or bag:Bcoa_1288.
- 2 H+ + 3 THF-L-glutamate ⇌ 3 Tetrahydrofolate + Poly-L-glutamate in the cytosol. R04242_c, no gene assigned.
- 3 H2O + Selenide + 3 A ⇌ 2 H+ + Selenite + 3 AH2 in the cytosol. Hydrogen-selenide:(acceptor) oxidoreductase (EC 1.8.99.1), no gene assigned.
- 3 H2O + 3 NADPH + Selenide ⇌ 3 NADP + 10 H+ + Selenite in the cytosol. Hydrogen selenide:NADP+ oxidoreductase (EC 1.8.1.2), no gene assigned.
- 3 H2O + Selenide + 6 Oxidizedferredoxin ⇌ 7 H+ + Selenite + 6 Reducedferredoxin in the cytosol. Hydrogen-sulfide:ferredoxin oxidoreductase (EC 1.8.7.1), no gene assigned.
- Oxalate + 2 Oxidizedferredoxin ⇌ 2 Reducedferredoxin + 2 CO2 in the cytosol. oxalate:ferredoxin oxidoreductase (EC 1.2.7.10), no gene assigned.
- 10 2-Oxoglutarate + 10 L-Glutamine + 20 H+ + 7 Reducedferredoxin ⇌ 20 L-Glutamate + 7 Oxidizedferredoxin in the cytosol. L Glutamate Ferredoxin Oxidoreductase Transaminating, no gene assigned.
- 0.031 L-Cystine + 1.527 L-Glutamate + 0.044 Glycine + 1.153 L-Alanine + 5.7e-05 L-Lysine + 0.414 L-Aspartate + 0.096 L-Arginine + 0.612 L-Serine + 0.123 L-Methionine + 0.004 L-Tryptophan + 0.313 L-Phenylalanine + 0.244 L-Tyrosine + 1.509 L-Leucine + 0.091 L-Histidine + 0.762 L-Proline + 0.249 L-Valine + 0.175 L-Threonine + 0.464 L-Isoleucine ⇌ Protein in the cytosol. Protein Synthesis C, no gene assigned.
- 0.4928 L-Glutamate + 0.7723 Glycine + 0.5051 L-Alanine + 0.6114 L-Lysine + 0.2801 L-Aspartate + 0.3653 L-Arginine + 0.4928 L-Glutamine + 0.4091 L-Serine + 0.2145 L-Methionine + 0.1028 L-Tryptophan + 0.3329 L-Phenylalanine + 0.2097 L-Tyrosine + 0.1073 L-Cysteine + 0.6555 L-Leucine + 0.1546 L-Histidine + 0.3041 L-Proline + 0.2801 L-Asparagine + 0.5807 L-Valine + 0.3526 L-Threonine + 0.5107 L-Isoleucine ⇌ Protein in the cytosol. Protein synthesis (B. subtilis), no gene assigned.
- 4.2 ATP + 0.05 L-Lysyl-tRNA + 0.13 L-Alanyl-tRNA + 0.07 L-Leucyl-tRNA + 0.03 L-Arginyl-tRNA + 0.04 Gln-tRNA(Gln) + 0.2 Glycyl-tRNA(Gly) + 0.02 L-Methionyl-tRNA + 0.04 L-Seryl-tRNA(Ser) + 0.08 L-Valyl-tRNA(Val) + 0.04 L-Prolyl-tRNA(Pro) + 0.02 L-Tyrosyl-tRNA(Tyr) + 0.04 L-Aspartyl-tRNA(Asp) + 0.04 L-Glutamyl-tRNA-Glu + 0.01 L-Histidyl-tRNA(His) + 0.05 L-Threonyl-tRNA(Thr) + 0.02 L-Cysteinyl-tRNA(Cys) + 0.05 L-Isoleucyl-tRNA(Ile) + 0.04 Asn-tRNA(Asn) + 0.02 L-Phenylalanyl-tRNA(Phe) + 0.01 L-Tryptophanyl-tRNA(Trp) ⇌ 0.04 tRNA(Gln) + 4.2 ADP + 4.2 Phosphate + 0.0988 Protein + 0.02 tRNA(Tyr) + 0.13 tRNA(Ala) + 0.03 tRNA(Arg) + 0.04 tRNA(Asn) + 0.04 tRNA(Asp) + 0.02 tRNA(Cys) + 0.04 tRNA-Glu + 0.2 tRNA(Gly) + 0.01 tRNA(His) + 0.05 tRNA(Ile) + 0.07 tRNA(Leu) + 0.05 tRNA(Lys) + 0.02 tRNA(Met) + 0.02 tRNA(Phe) + 0.04 tRNA(Pro) + 0.04 tRNA(Ser) + 0.05 tRNA(Thr) + 0.01 tRNA(Trp) + 0.08 tRNA(Val) in the cytosol. protein synthesis reaction, no gene assigned.
- Protein ⇌ L-Glutamyl-tRNA-Glu in the cytosol. rxn05787, no gene assigned.
- 33 ATP + 26 L-Glutamate + 12 tRNA-Glu ⇌ 22 PPi + 43 AMP + 39 H+ + 6 L-Glutamyl-tRNA-Glu in the cytosol. L Glutamate Trna Glu Ligase Amp Forming, no gene assigned.
- ATP + L-Glutamate ⇌ PPi + AMP + L-Glutamyl-tRNA-Glu in the cytosol. Glutamyl-tRNA synthetase, mitochondrial, no gene assigned.
- Protein + UDP-GLUCOSE ⇌ UDP + Cpd-8540 in the cytosol. alpha-1,4-glucan-protein synthase (UDP-forming) (EC 2.4.1.112), no gene assigned.
- General-Protein-Substrates + UDP-GLUCOSE ⇌ Cpd-8540 + UDP in the cytosol. alpha-1,4-glucan-protein synthase (UDP-forming) (EC 2.4.1.112), no gene assigned.
- 0.5 L-Alanine + 0.25 L-Arginine + 0.5 L-Asparagine + 0.5 L-Aspartate + 0.05 L-Cysteine + 0.25 L-Glutamine + 0.5 L-Glutamate + 0.5 Glycine + 0.05 L-Histidine + 0.5 L-Isoleucine + 0.5 L-Leucine + 0.5 L-Lysine + 0.25 L-Methionine + 0.5 L-Phenylalanine + 0.25 L-Proline + 0.5 L-Serine + 0.5 L-Threonine + 0.05 L-Tryptophan + 0.25 L-Tyrosine + 0.5 L-Valine + H2O + 20 ATP → Protein biosynthesis + 20 ADP + 20 Phosphate in the cytosol. Protein biosynthesis, no gene assigned.
- Glutamine + NADPH + 2-Oxoglutarate + H+ ⇌ NADP + 2 L-Glutamate in the cytosol. Glutamate Synthase (EC 1.4.1.13), no gene assigned.
- ATP + L-Glutamate + ACP ⇌ PPi + AMP in the cytosol. rxn47701_c, no gene assigned.
- Histamine + ATP + L-Glutamate → ADP + Phosphate + H+ in the cytosol. rxn40941_c (EC 6.3.2.18), no gene assigned.
- tRNA(Sec) + ATP + L-Serine ⇌ L-Seryl-tRNA(Sec) + 2 ADP + PPi + AMP in the cytosol. L-serine:tRNASec ligase (AMP-forming) (EC 6.1.1.11), encoded by mpn:MPN005.
- NAD + Dihydrolipoamide ⇌ Lipoamide + NADH + H+ in the cytosol. Dihydrolipoamide Dehydrogenase (EC 1.8.1.4), encoded by mpn:MPN390.
- Pyruvate + H+ + Lipoamide → CO2 + S-Acetyldihydrolipoamide in the cytosol. PYRUVATEDECARB-RXN (EC 1.2.4.1), encoded by mpn:MPN392 or mpn:MPN393.
- UDP-L-arabinofuranose ⇌ UDP-L-arabinose in the cytosol. Os03g0599800 protein (EC 5.4.99.30), encoded by mpn:MPN278.
- Purine + Ribose 1-phosphate → Nebularine + Phosphate in the cytosol. Purine-Nucleoside:Phosphate Ribosyltransferase (EC 2.4.2.1), encoded by mpn:MPN062.
- [tRNA(Ile2)]-cytidine34 + L-Lysine + ATP ⇌ [tRNA(Ile2)]-lysidine34 + H2O + PPi + AMP in the cytosol. L-lysine:[tRNA(Ile2)]-cytidine34 ligase (AMP-forming) (EC 6.3.4.19), encoded by mpn:MPN222.
- NADH + H+ + Oxidized glutathione ⇌ NAD + 2 GSH in the cytosol. glutathione-disulfide reductase (EC 1.8.1.7), encoded by cat:CA2559_02575.
- Cl- + H+ + Oxidized glutathione + Quinol ⇌ 2 GSH in the cytosol. rxn47850_c, no gene assigned.
- Monocarboxylic acid amide + H2O ⇌ Carboxylic acid + NH3 in the cytosol. Monocarboxylic acid amide amidohydrolase (EC 3.5.1.4), encoded by lagg:B0E33_10030.
- D-Glucuronyl-N-acetyl-1,3-beta-D-galactosaminylproteoglycan + UDP-N-acetyl-D-galactosamine ⇌ N-Acetyl-beta-D-galactosaminyl-1,4-beta-D-glucuronyl-N-acetyl-1,3- beta-D-galactosaminylproteoglycan + UDP in the cytosol. Udp-N-Acetyl-D-Galactosamine:D-Glucuronyl-N-Acetyl-1,3-Beta-D-Galactosaminylproteoglycan Beta-1,4-N-Acetylgalactosaminyltransferase (EC 2.4.1.175), encoded by pmu:PM0775.
- N-Acetyl-beta-D-galactosaminyl-(1->4)-beta-D- glucuronosylproteoglycan + UDPglucuronate ⇌ beta-D-Glucuronosyl-(1->3)-N-acetyl-beta-D-galactosaminyl-(1->4)- beta-D-glucuronosylproteoglycan + UDP in the cytosol. Alpha-D-Glucuronate:N-Acetyl-Beta-D-Galactosaminyl-(1->4)-Beta-D-Glucuronosyl-Proteoglycan 3-Beta-Glucuronosyltransferase (EC 2.4.1.226), encoded by pmu:PM0775.
- dTDPglucose ⇌ dTDP-galactose in the cytosol. dTDPglucose 4-epimerase (EC 5.1.3.2), encoded by mpn:MPN257.
- NH3 + ribose-5-phosphate + Glyceraldehyde3-phosphate → Pyridoxal phosphate + 4 H2O + Phosphate + H+ in the cytosol. Pyridoxal 5'-Phosphate Synthase (Glutamine Hydrolyzing) (EC 4.3.3.6), no gene assigned.
- Pyridoxine phosphate + Selenocysteine ⇌ Pyridoxal phosphate + L-Alanine + H+ + Selenide in the cytosol. Selenocysteine reductase, no gene assigned.
- L-met-L-ala + H2O ⇌ L-Alanine + L-Methionine in the cytosol. aminopeptidase (met-ala), no gene assigned.
- Selenide ⇌ Selenocysteine in the cytosol. RXN-11040, no gene assigned.
- Cycloartenol ⇌ Zymosterol in the cytosol. rxn06477, no gene assigned.
- 2 CO2 + Zymosterol → 6 NADPH + 6 O2 + 6 H+ in the cytosol. rxn03190 (EC 1.1.1.170, 1.1.1.270, 1.14.13.72), no gene assigned.
- 0.01 episterol ester, yeast-specific + H2O ⇌ 0.02 Palmitate + 0.015 Myristic acid + 0.01 Episterol + 0.655 hexadecenoate + 0.01 hexacosanoate + 0.27 octadecenoate + H+ + 0.03 ocdca in the cytosol. episterol ester hydrolase, yeast-specific, no gene assigned.
- 2-hexadecanoyl-sn-glycerol 3-phosphate + H2O ⇌ 2 H+ + Glycerol-3-phosphate + Palmitate in the cytosol. Lysophospholipase L2 (2-acylglycerophosphotidate, n-C16:0) (EC 3.1.1.5), no gene assigned.
- Acyl-[acyl-carrier protein] + Glycerol-3-phosphate ⇌ 1-Acyl-sn-glycerol 3-phosphate + ACP in the cytosol. acyl-ACP:sn-glycerol-3-phosphate 1-O-acyltransferase (EC 2.3.1.15), encoded by mpn:MPN350 or mpm:MPNA5460.
- 1-Acyl-sn-glycerol 3-phosphate + Acyl-[acyl-carrier protein] ⇌ 1,2-diacyl-sn-glycerol 3-phosphate + ACP in the cytosol. acyl-ACP:1-acyl-sn-glycerol-3-phosphate 2-O-acyltransferase (EC 2.3.1.51), encoded by mpn:MPN299.
- H2O ⇌ 1,2-diacyl-sn-glycerol 3-phosphate in the cytosol. glycoprotein-phosphatidylinositol phosphatidohydrolase (EC 3.1.4.50), no gene assigned.
- Myristoyl-ACP + Malonyl-acyl-carrierprotein- + 2 NADPH + H+ ⇌ Palmitoyl-ACP + H2O + 2 NADP + CO2 + ACP in the cytosol. fatty-acyl-ACP synthase (n-C16:0ACP), mitochondrial, no gene assigned.
- ATP + ocdca + ACP ⇌ PPi + AMP in the cytosol. rxn45209_c, no gene assigned.
- 1-tetradecanoyl-sn-glycerol 3-phosphate + H+ + Myristoyl-ACP ⇌ 1,2-ditetradecanoyl-sn-glycerol 3-phosphate + ACP in the cytosol. 1-tetradecanoyl-sn-glycerol 3-phosphate O-acyltransferase (n-C14:0) (EC 2.3.1.51), no gene assigned.
- 4 NADPH + 2 O2 + 4 H+ + Malonyl-acyl-carrierprotein- + Palmitoyl-ACP ⇌ Octadecynoyl-ACP + 5 H2O + 4 NADP + CO2 + ACP in the cytosol. fatty-acyl-ACP synthase (n-C18:2ACP), mitochondrial, no gene assigned.
- H2O + Octadecynoyl-ACP ⇌ octadecadienoate (n-C18:2) + ACP in the cytosol. fatty-acyl-ACP hydrolase, no gene assigned.
- 12 NADPH + 12 H+ + 6 Malonyl-acyl-carrierprotein- + Acyl-[acyl-carrier protein] ⇌ 6 H2O + 12 NADP + 6 CO2 + Myristoyl-ACP + 6 ACP in the cytosol. rxn11303, no gene assigned.
- ATP + Decanoate + ACP ⇌ PPi + AMP in the cytosol. rxn42635_c, no gene assigned.
- H2O + 0.005 Lecithin ⇌ 0.02 Decanoate + 0.09 octadecadienoate (n-C18:2) + 0.27 Palmitate + 0.5 Glycerophosphocholine + 0.05 ocdca + 0.06 ddca + 0.1 Myristic acid + 0.17 hexadecenoate + 0.24 octadecenoate in the cytosol. phospholipase B (phosphatidylcholine), yeast-specific, no gene assigned.
- H2O + 1,2-dihexadecanoyl-sn-glycerol 3-phosphate ⇌ H+ + Palmitate + 2-hexadecanoyl-sn-glycerol 3-phosphate in the cytosol. Phospholipase A1 (phosphatidate, n-C16:0) (periplasm) (EC 3.1.1.32), no gene assigned.
- 1-Acyl-sn-glycero-3-phosphoglycerol octadecanoyl + H2O ⇌ ocdca + Glycerophosphoglycerol + H+ in the cytosol. Lysophospholipase L1 (2-acylglycerophosphoglycerol, n-C18:0) (periplasm) (EC 3.1.1.5), no gene assigned.
- H2O + Phosphatidylglycerol dioctadecanoyl ⇌ H+ + ocdca + 1-Acyl-sn-glycero-3-phosphoglycerol octadecanoyl in the cytosol. Phospholipase A2 (phosphatidylglycerol, n-C18:0) (periplasm) (EC 3.1.1.4), no gene assigned.
- ATP + 9 NAD + 9 CoA + 9 FAD + ocdca → 9 NADH + PPi + AMP + 9 Acetyl-CoA + 9 H+ + 9 FADH2 in the cytosol. rxn11308, no gene assigned.
- Carnitine + Acetyl-CoA ⇌ O-Acetylcarnitine + CoA in the cytosol. Carnitine O-Acetyltransferase (EC 2.3.1.7), encoded by mpn:MPN114.
- 15 NADPH + Acetyl-CoA + 22 H+ + 8 Malonyl-CoA ⇌ 7 H2O + 15 NADP + 9 CoA + 8 CO2 + octadecenoate in the cytosol. b-ketoacyl synthetase (n-C18:1), no gene assigned.
- 0.005 PAN + 0.005 ABEE + 0.005 Fe2+ + 0.005 K+ + 0.005 BIOT + 0.005 Pyridoxol + 0.005 Folate + 0.005 Nicotinamide + 0.005 Riboflavin + 0.005 Thiamin + 0.005 Co2+ + 0.005 Mn2+ + 0.005 Mg + 0.005 Na+ + 0.005 Ca2+ + 0.005 Cl- + 0.005 Acetyl-CoA + 0.0005 CoA + 0.0005 FAD + 0.005 NAD + 0.005 NADH + 0.005 NADP + 0.005 NADPH + 0.005 ATP + 0.005 ADP + 0.5 Phosphate + 0.005 PPi + 0.005 GTP + 0.005 GDP → Cofactor Pool in the cytosol. Cofactor Pool, no gene assigned.
- 6 NADH + PPi + AMP + 7 Acetyl-CoA + 7 H+ + 6 FADH2 → 6 H2O + ATP + 6 NAD + 7 CoA + 6 FAD + Myristic acid in the cytosol. Fatty acid oxidation (tetradecanoate), no gene assigned.
- 3 NADPH + O2 + 4 H+ + Malonyl-CoA + Myristic acid ⇌ 3 H2O + 3 NADP + CoA + CO2 + hexadecenoate in the cytosol. fatty acid synthase (n-C16:1), no gene assigned.
- 13 NADPH + Acetyl-CoA + 19 H+ + 7 Malonyl-CoA ⇌ 6 H2O + 13 NADP + 8 CoA + 7 CO2 + hexadecenoate in the cytosol. b-ketoacyl synthetase (n-C16:1), no gene assigned.
- H2O + 1-tetradecanoyl-sn-glycerol 3-phosphate ⇌ H+ + Glycerol-3-phosphate + Myristic acid in the cytosol. Lysophospholipase L1 (2-acylglycerophosphotidate, n-C14:0) (periplasm) (EC 3.1.1.5), no gene assigned.
- Glycerol-3-phosphate + CDP-1,2-ditetradecanoylglycerol ⇌ CMP + Phosphatidylglycerophosphate ditetradecanoyl in the cytosol. Phosphatidylglycerol synthase (n-C14:0) (EC 2.7.8.5), no gene assigned.
- 0.005 Phosphatidylglycerophosphate ditetradecanoyl + 0.005 Phosphatidylglycerophosphate dihexadecanoyl + 0.005 Phosphatidylglycerol dioctadecanoyl + 0.005 Diglucosyl-1,2 dipalmitoylglycerol + 0.005 Diglucosyl-1,2 dimyristoylglycerol + 0.005 Monoglucosyl-1,2 dipalmitoylglycerol + 0.005 Monoglucosyl-1,2 dimyristoylglycerol → Lipid in the cytosol. Lipid composition, no gene assigned.
- Glycerol-3-phosphate + CDP-1,2-dihexadecanoylglycerol ⇌ CMP + Phosphatidylglycerophosphate dihexadecanoyl in the cytosol. Phosphatidylglycerol synthase (n-C16:0) (EC 2.7.8.5), no gene assigned.
- H2O + 1,2-ditetradecanoyl-sn-glycerol 3-phosphate ⇌ 2 H+ + Myristic acid + 1-tetradecanoyl-sn-glycerol 3-phosphate in the cytosol. Phospholipase A2 (phosphatidate, n-C14:0) (periplasm) (EC 3.1.1.4), no gene assigned.
- ddca + 2 NADPH + 3 H+ + Malonyl-CoA → H2O + 2 NADP + CoA + CO2 + Myristic acid in the cytosol. fatty acid synthase (n-C14:0), no gene assigned.
- CDP-1,2-ditetradecanoylglycerol + H2O ⇌ CMP + H+ + 1,2-ditetradecanoyl-sn-glycerol 3-phosphate in the cytosol. CDP-Diacylglycerol pyrophostatase (n-C14:0) (EC 3.6.1.26), no gene assigned.
- ATP + 1,2-Diacyl-sn-glycerol ditetradecanoyl ⇌ ADP + 1,2-ditetradecanoyl-sn-glycerol 3-phosphate in the cytosol. diacylglycerol kinase (n-C14:0) (EC 2.7.1.107), no gene assigned.
- NAD ⇌ N1-(beta-D-ribosyl)adenosine 5'(P1),5''(P2)-cyclic diphosphate + Nicotinamide in the cytosol. rxn47591_c, no gene assigned.
- H2O + N1-(beta-D-ribosyl)adenosine 5'(P1),5''(P2)-cyclic diphosphate ⇌ Phosphoribosyl-AMP + 3 H+ in the cytosol. rxn47816_c, no gene assigned.
- 1,2-Diacyl-sn-glycerol ditetradecanoyl + UDP-glucose ⇌ UDP + Monoglucosyl-1,2 dimyristoylglycerol in the cytosol. myristoyl-UDP-glucosyltransferase (monoglucosyl), no gene assigned.
- UDP-glucose + Monoglucosyl-1,2 dimyristoylglycerol ⇌ UDP + Diglucosyl-1,2 dimyristoylglycerol in the cytosol. myristoyl-UDP-glucosyltransferase (diglucosyl), no gene assigned.
- L-Tryptophan + 4-methylthio 2-oxobutyrate → L-Methionine + p-hydroxyphenylpyruvate in the cytosol. Aminotransferase, no gene assigned.
- H2O + NAD + L-Threonine ⇌ NADH + Acetate + Glycine + 2 H+ in the cytosol. Threonine dehydrogenase, no gene assigned.
- Glycine ⇌ HCN in the cytosol. rxn00277, no gene assigned.
- 3 S-Adenosyl-L-methionine + Glycine ⇌ 3 S-Adenosyl-homocysteine + 3 H+ + BET in the cytosol. Glycine/Sarcosine/Dimethylglycine N-Methyltransferase (EC 2.1.1.162), no gene assigned.
- S-Adenosyl-L-methionine + tRNA guanine ⇌ S-Adenosyl-homocysteine + tRNA containing N1-methylguanine + H+ in the cytosol. S-Adenosyl-L-methionine:tRNA (guanine-N1-)-methyltransferase, encoded by mpb:C985_0662.
- rRNA + S-Adenosyl-L-methionine ⇌ rRNA containing N2-methylguanine + S-Adenosyl-homocysteine in the cytosol. S-adenosyl-L-methionine:rRNA (guanine-N2-)-methyltransferase (EC 2.1.1.171, 2.1.1.172, 2.1.1.173), encoded by dsf:UWK_00711 or tbm:BK010_01625.
- phosphoribulosylformimino-AICAR-phosphate + Glutamine → imidazole acetol-phosphate + H2O + L-Glutamate + H+ + AICAR in the cytosol. Imidazole Glycerol Phosphate Synthase (EC 2.4.2.-, 4.2.1.19), no gene assigned.
- episterol ester, yeast-specific ⇌ H2O + imidazole acetol-phosphate in the cytosol. Imidazoleglycerol-phosphate dehydratase, no gene assigned.
- CDP-1,2-dihexadecanoylglycerol + L-Inositol ⇌ CMP + H+ + 1-Phosphatidyl-myo-inositol in the cytosol. CDP diacylglycerol inositon 3-phosphatidyltransferase, no gene assigned.
- H2O + 1-Phosphatidyl-myo-inositol ⇌ H+ + Inositol 1-phosphate + 1,2-Diacyl-sn-glycerol dihexadecanoyl in the cytosol. phospholipase C, no gene assigned.
- 1,2-Diacyl-sn-glycerol dihexadecanoyl + ATP ⇌ 1,2-dihexadecanoyl-sn-glycerol 3-phosphate + ADP in the cytosol. diacylglycerol kinase (n-C16:0) (EC 2.7.1.107), no gene assigned.
- UDP-glucose + 1,2-Diacyl-sn-glycerol dihexadecanoyl ⇌ UDP + Monoglucosyl-1,2 dipalmitoylglycerol in the cytosol. palmitoyl-UDP-glucosyltransferase (monoglucosyl), no gene assigned.
- UDP-glucose + Monoglucosyl-1,2 dipalmitoylglycerol ⇌ UDP + Diglucosyl-1,2 dipalmitoylglycerol in the cytosol. palmitoyl-UDP-glucosyltransferase (diglucosyl), no gene assigned.
- 40 H2O + 40 ATP + N2 + 12 Reduced-ferredoxins ⇌ 40 ADP + 40 Phosphate + 2 NH3 + 26 H+ + 3 H2 + 12 Oxidized-ferredoxins in the cytosol. rxn41598_c (EC 1.18.6.2), no gene assigned.
- Dihydromonacolin L → 11 NADPH + S-Adenosyl-L-methionine + Acetyl-CoA + 10 H+ + 8 Malonyl-CoA in the cytosol. acyl-CoA:malonyl-CoA C-acyltransferase (decarboxylating, oxoacyl- (EC 2.3.1.161), no gene assigned.
- 2 S-Adenosyl-L-methionine + L-Cysteine + Dethiobiotin → BIOT + L-Alanine + 2 L-Methionine + 2 Deoxyadenosine in the cytosol. biotin-synthase--ala-L-producing, no gene assigned.
- H2O + 6 Amylose ⇌ Maltohexaose in the cytosol. RXN0-5181, no gene assigned.
- 50 ATP + 50 Glucose-1-phosphate ⇌ 50 ADP + 50 PPi + Starch in the cytosol. ADP Glucose Pyrophosphorylase (EC 2.7.7.27), no gene assigned.
- 3 Fumarate + ProtoporphyrinogenIX ⇌ 3 Succinate + Protoporphyrin in the cytosol. protoporphyrinogen oxidase (anaerobic) (EC 1.3.3.4), no gene assigned.
- 2 Choline + O2 → 2 Betaine aldehyde + 2 H2O in the cytosol. Choline:oxygen 1-oxidoreductase (EC 1.1.3.17), no gene assigned.
- dATP + 0.5 dCTP + TTP + 0.5 dGTP + 4 ATP + H2O → DNA replication + 4 ADP + 4 Phosphate + PPi in the cytosol. DNA replication, no gene assigned.
- H2O + General-Protein-Substrates ⇌ 2 Peptides in the cytosol. Flavastacin (EC 3.4.24.-, 3.4.24.76), no gene assigned.
- General-Protein-Substrates ⇌ L-Arginine + Peptides in the cytosol. RXN0-3261 (EC 3.4.11.-), no gene assigned.
- 4 O2 + 3 Reduced-flavodoxins + 2 L-Arginine + 4 H+ ⇌ 3 Oxidized-flavodoxins + 4 H2O + 2 Citrulline + 2 NO in the cytosol. rxn40643_c (EC 1.14.14.47), no gene assigned.
- GDP + Succinyl-CoA → CoA + Succinate + GTP in the cytosol. Succinate--CoA Ligase (GDP Forming) (EC 6.2.1.4), no gene assigned.
- H2O → Maltohexaose in the cytosol. Glucan 1,4-Alpha-Maltohexaosidase (EC 3.2.1.1, 3.2.1.98), no gene assigned.
- L-Valine + 3MOP ⇌ 3-Methyl-2-oxobutanoate + L-Isoleucine in the cytosol. Valine:(S)-3-methyl-2-oxopentanoate aminotransferase (EC 2.6.1.32), no gene assigned.
- NAD(P)+ + H2O + L-Aspartate ⇌ NADH-P-OR-NOP + NH3 + Oxaloacetate + H+ in the cytosol. Nadh2-Dependent Aspartate Dehydrogenase (EC 1.4.1.21), no gene assigned.
- O2 + 2 H+ + ABEE + NADH-P-OR-NOP ⇌ H2O + CO2 + p-Aminophenol + NAD(P)+ in the cytosol. 4-Aminobenzoate Hydroxylase (EC 1.14.13.27), no gene assigned.

Genes: smd:Smed_3499, mpb:C985_0662, mpn:MPN357, noa:BKM31_10935, alus:STSP2_01044, ppse:BN5_3491, bsym:CIT39_26695, mpn:MPN140, dat:HRM2_10850, mpn:MPN549, pru:PRU_2537, fbu:UJ101_02166, txy:Thexy_2410, mpn:MPN557, mpn:MPN008, bag:Bcoa_1288, mpn:MPN060, mpn:MPN422, mpn:MPN005, mpn:MPN390, mpn:MPN278, mpn:MPN350, mpm:MPNA5460, mpn:MPN114, mpn:MPN299, mpn:MPN062, mpn:MPN222, cat:CA2559_02575, mpn:MPN392, mpn:MPN393, lagg:B0E33_10030, pmu:PM0775, mpn:MPN257, dsf:UWK_00711, tbm:BK010_01625